Arginine and proline metabolism in Aerococcus viridans CCUG4311
Subsystem of EMBL GEMs Aerococcus viridans CCUG4311, a genome-scale metabolic model of Aerococcus viridans CCUG4311. It holds 17 reactions and 14 genes.
The model file names no subsystems; reactions are grouped by the subsystem or pathway that their identifiers have in BiGG, VMH, KEGG or MetaCyc, so a group may be only a fragment of its pathway.

reaction | equation | compartment | EC | gene rule | PMID
ACODA: Acetylornithine deacetylase | N2-Acetyl-L-ornithine + H2O -> Acetate + Ornithine | cytosol | 3.5.1.16 | - | -
OCBT: Ornithine carbamoyltransferase | Carbamoyl phosphate + Ornithine <-> L-Citrulline + H+ + Phosphate | cytosol | 2.1.3.3 | argF | -
ARGSS: Argininosuccinate synthase | L-Aspartate + ATP + L-Citrulline -> AMP + N(omega)-(L-Arginino)succinate + H+ + Diphosphate | cytosol | 6.3.4.5 | AWM76_RS09480 | -
ARGSL: Argininosuccinate lyase | N(omega)-(L-Arginino)succinate <-> L-Arginine + Fumarate | cytosol | 4.3.2.1 | argH | -
ORNCD: Ornithine cyclodeaminase | Ornithine -> Ammonium + L-Proline | cytosol | 4.3.1.12 | AWM76_RS02590 | -
ORNTA: Ornithine transaminase | 2-Oxoglutarate + Ornithine -> L-Glutamate + L-Glutamate 5-semialdehyde | cytosol | 2.6.1.13 | AWM76_RS04530 | -
G5SADs: L-glutamate 5-semialdehyde dehydratase (spontaneous) | L-Glutamate 5-semialdehyde -> 1-Pyrroline-5-carboxylate + H+ + H2O | cytosol | - | none (spontaneous) | -
P5CR: Pyrroline-5-carboxylate reductase | 1-Pyrroline-5-carboxylate + 2 H+ + Nicotinamide adenine dinucleotide phosphate - reduced -> Nicotinamide adenine dinucleotide phosphate + L-Proline | cytosol | 1.5.1.2 | proC | -
P5CRx: Pyrroline-5-carboxylate reductase(nadh) | 1-Pyrroline-5-carboxylate + 2 H+ + Nicotinamide adenine dinucleotide - reduced -> Nicotinamide adenine dinucleotide + L-Proline | cytosol | 1.5.99.8 | proC | -
ACGS: N-acetylglutamate synthase | Acetyl-CoA + L-Glutamate -> N-Acetyl-L-glutamate + Coenzyme A + H+ | cytosol | 2.3.1.1 | argJ | -
ACGK: Acetylglutamate kinase | N-Acetyl-L-glutamate + ATP -> N-Acetyl-L-glutamyl 5-phosphate + ADP | cytosol | 2.7.2.8 | argB | -
AGPR: N-acetyl-g-glutamyl-phosphate reductase | N-Acetyl-L-glutamate 5-semialdehyde + Nicotinamide adenine dinucleotide phosphate + Phosphate <-> N-Acetyl-L-glutamyl 5-phosphate + H+ + Nicotinamide adenine dinucleotide phosphate - reduced | cytosol | 1.2.1.38 | argC | -
ACOTA: Acetylornithine transaminase | N2-Acetyl-L-ornithine + 2-Oxoglutarate <-> N-Acetyl-L-glutamate 5-semialdehyde + L-Glutamate | cytosol | 2.6.1.11 | AWM76_RS04530 | -
GLU5K: Glutamate 5-kinase | ATP + L-Glutamate -> ADP + L-Glutamate 5-phosphate | cytosol | 2.7.2.11 | proB | -
G5SD: Glutamate-5-semialdehyde dehydrogenase | L-Glutamate 5-phosphate + H+ + Nicotinamide adenine dinucleotide phosphate - reduced -> L-Glutamate 5-semialdehyde + Nicotinamide adenine dinucleotide phosphate + Phosphate | cytosol | 1.2.1.41 | AWM76_RS07980 | -
CBPS: Carbamoyl-phosphate synthase (glutamine-hydrolysing) | 2 ATP + L-Glutamine + H2O + Bicarbonate -> 2 ADP + Carbamoyl phosphate + L-Glutamate + 2 H+ + Phosphate | cytosol | 6.3.5.5 | AWM76_RS01920 and carB | -
SSALy: Succinate-semialdehyde dehydrogenase (NADP) | H2O + Nicotinamide adenine dinucleotide phosphate + Succinic semialdehyde -> 2 H+ + Nicotinamide adenine dinucleotide phosphate - reduced + Succinate | cytosol | 1.2.1.79 | AWM76_RS06885 | -

Genes: argB, argJ, AWM76_RS04530, argC, argH, AWM76_RS09480, AWM76_RS01920, carB, AWM76_RS07980, proB, argF, AWM76_RS02590, proC, AWM76_RS06885